Pathway: Metabolic pathways - Anguilla anguilla (European eel) (part 3 of 13)
KEGG pathway aang01100
Organism: Anguilla anguilla (European eel) (Eukaryotes > Animals > Fishes > other Teleostei)
Genes are placed on KEGG's reference pathway by orthology. The organism may not use every step.

Deoxyribonucleotide biosynthesis, ADP/GDP/CDP/UDP => dATP/dGTP/dCTP/dUTP (module M00053, complete in this genome)
6. dCDP <=> dCTP. ATP + dCDP <=> ADP + dCTP (R02326, EC 2.7.4.6). Catalysed by nucleoside-diphosphate kinase: nme7, 118217190, nme3, 118217333, 118220294, nme2a, nme6; adenylate/nucleoside-diphosphate kinase: ak9.
7. New starting compound: UDP <=> dUDP. dUDP + Thioredoxin disulfide + H2O <=> Thioredoxin + UDP (R02018, EC 1.17.4.1). Catalysed by ribonucleoside-diphosphate reductase subunit M1: rrm1; ribonucleoside-diphosphate reductase subunit M2: 118221731, 118230138, rrm2b.
8. dUDP <=> dUTP. ATP + dUDP <=> ADP + dUTP (R02331, EC 2.7.4.6). Catalysed by nucleoside-diphosphate kinase: nme7, 118217190, nme3, 118217333, 118220294, nme2a, nme6; adenylate/nucleoside-diphosphate kinase: ak9.

Glucuronate pathway (uronate pathway) (module M00014, complete in this genome)
1. UDP-glucose <=> UDP-glucuronate. UDP-glucose + H2O + 2 NAD+ <=> UDP-glucuronate + 2 NADH + 2 H+ (R00286, EC 1.1.1.22). Catalysed by UDPglucose 6-dehydrogenase: 118222226, ugdh (118227795), 118235450.
2. UDP-glucuronate <=> beta-D-Glucuronoside. UDP-glucuronate + ROH <=> UDP + beta-D-Glucuronoside (R01383, EC 2.4.1.17). Catalysed by glucuronosyltransferase: ugt5e1 (118207666), 118213040, 118214724, 118214725, 118215312, 118215445, 118219474, 118223643, 118227637, 118227638, 118227639.
3. beta-D-Glucuronoside <=> D-Glucuronate. H2O + beta-D-Glucuronoside <=> D-Glucuronate + Alcohol (R01478, EC 3.2.1.31). Catalysed by beta-glucuronidase: gusb (118235632); klotho: kl (118234829).
4. D-Glucuronate <=> L-Gulonate. L-Gulonate + NADP+ <=> D-Glucuronate + NADPH + H+ (R01481, EC 1.1.1.2). Catalysed by alcohol dehydrogenase (NADP+): akr1a1a (118206560), akr1a1b (118225619).
5. L-Gulonate <=> 3-Dehydro-L-gulonate. L-Gulonate + NAD+ <=> 3-Dehydro-L-gulonate + NADH + H+ (R02640, EC 1.1.1.45). Catalysed by L-gulonate 3-dehydrogenase: cryl1 (118214554), 118223981.
6. 3-Dehydro-L-gulonate <=> L-Xylulose. Reaction R01905. No gene is listed for this step.
7. L-Xylulose <=> Xylitol. Xylitol + NADP+ <=> L-Xylulose + NADPH + H+ (R01904, EC 1.1.1.10). Catalysed by L-xylulose reductase: dcxr (118220756).
8. Xylitol <=> D-Xylulose. Xylitol + NAD+ <=> D-Xylulose + NADH + H+ (R01896, EC 1.1.1.14). Catalysed by L-iditol 2-dehydrogenase: sord (118227746).
9. D-Xylulose <=> D-Xylulose 5-phosphate. ATP + D-Xylulose <=> ADP + D-Xylulose 5-phosphate (R01639, EC 2.7.1.17). Catalysed by xylulokinase: xylb (118226138).

beta-Oxidation, peroxisome, VLCFA (module M00861, complete in this genome)
1. (6Z,9Z,12Z,15Z,18Z,21Z)-Tetracosahexaenoyl-CoA => (2E,6Z,9Z,12Z,15Z,18Z,21Z)-Tetracosaheptaenoyl-CoA. (6Z,9Z,12Z,15Z,18Z,21Z)-Tetracosahexaenoyl-CoA + Oxygen <=> (2E,6Z,9Z,12Z,15Z,18Z,21Z)-Tetracosaheptaenoyl-CoA + Hydrogen peroxide (R07934, EC 1.3.3.6). Catalysed by acyl-CoA oxidase: acox1, acox3.
2. (2E,6Z,9Z,12Z,15Z,18Z,21Z)-Tetracosaheptaenoyl-CoA => (3R,6Z,9Z,12Z,15Z,18Z,21Z)-3-Hydroxytetracosahexaenoyl-CoA. (3R,6Z,9Z,12Z,15Z,18Z,21Z)-3-Hydroxytetracosahexaenoyl-CoA <=> (2E,6Z,9Z,12Z,15Z,18Z,21Z)-Tetracosaheptaenoyl-CoA + H2O (R07935, EC 4.2.1.119). Catalysed by (3R)-3-hydroxyacyl-CoA dehydrogenase / 3a,7a,12a-trihydroxy-5b-cholest-24-enoyl-CoA hydratase / enoyl-CoA hydratase 2: hsd17b4 (118206736).
3. (3R,6Z,9Z,12Z,15Z,18Z,21Z)-3-Hydroxytetracosahexaenoyl-CoA => (6Z,9Z,12Z,15Z,18Z,21Z)-3-Oxotetracosahexaenoyl-CoA. (3R,6Z,9Z,12Z,15Z,18Z,21Z)-3-Hydroxytetracosahexaenoyl-CoA + NAD+ <=> (6Z,9Z,12Z,15Z,18Z,21Z)-3-Oxotetracosahexaenoyl-CoA + NADH + H+ (R07936, EC 1.1.1.-). Catalysed by (3R)-3-hydroxyacyl-CoA dehydrogenase / 3a,7a,12a-trihydroxy-5b-cholest-24-enoyl-CoA hydratase / enoyl-CoA hydratase 2: hsd17b4.
4. (6Z,9Z,12Z,15Z,18Z,21Z)-3-Oxotetracosahexaenoyl-CoA => (4Z,7Z,10Z,13Z,16Z,19Z)-Docosahexaenoyl-CoA. (4Z,7Z,10Z,13Z,16Z,19Z)-Docosahexaenoyl-CoA + Acetyl-CoA <=> CoA + (6Z,9Z,12Z,15Z,18Z,21Z)-3-Oxotetracosahexaenoyl-CoA (R07937, EC 2.3.1.16, 2.3.1.176). Catalysed by acetyl-CoA acyltransferase 1: acaa1; sterol carrier protein 2: scp2a (118230304).
5. New starting compound: (6Z,9Z,12Z,15Z,18Z)-Tetracosapentaenoyl-CoA => (2E,6Z,9Z,12Z,15Z,18Z)-Tetracosahexaenoyl-CoA. (6Z,9Z,12Z,15Z,18Z)-Tetracosapentaenoyl-CoA + Oxygen <=> (2E,6Z,9Z,12Z,15Z,18Z)-Tetracosahexaenoyl-CoA + Hydrogen peroxide (R07950, EC 1.3.3.6). Catalysed by acyl-CoA oxidase: acox1, acox3.
6. (2E,6Z,9Z,12Z,15Z,18Z)-Tetracosahexaenoyl-CoA => (3R,6Z,9Z,12Z,15Z,18Z)-3-Hydroxytetracosapentaenoyl-CoA. (3R,6Z,9Z,12Z,15Z,18Z)-3-Hydroxytetracosapentaenoyl-CoA <=> (2E,6Z,9Z,12Z,15Z,18Z)-Tetracosahexaenoyl-CoA + H2O (R07951, EC 4.2.1.119). Catalysed by (3R)-3-hydroxyacyl-CoA dehydrogenase / 3a,7a,12a-trihydroxy-5b-cholest-24-enoyl-CoA hydratase / enoyl-CoA hydratase 2: hsd17b4.
7. (3R,6Z,9Z,12Z,15Z,18Z)-3-Hydroxytetracosapentaenoyl-CoA => (6Z,9Z,12Z,15Z,18Z)-3-Oxotetracosapentaenoyl-CoA. (3R,6Z,9Z,12Z,15Z,18Z)-3-Hydroxytetracosapentaenoyl-CoA + NAD+ <=> (6Z,9Z,12Z,15Z,18Z)-3-Oxotetracosapentaenoyl-CoA + NADH + H+ (R07952, EC 1.1.1.-). Catalysed by (3R)-3-hydroxyacyl-CoA dehydrogenase / 3a,7a,12a-trihydroxy-5b-cholest-24-enoyl-CoA hydratase / enoyl-CoA hydratase 2: hsd17b4.
8. (6Z,9Z,12Z,15Z,18Z)-3-Oxotetracosapentaenoyl-CoA => (4Z,7Z,10Z,13Z,16Z)-Docosapentaenoyl-CoA. (4Z,7Z,10Z,13Z,16Z)-Docosapentaenoyl-CoA + Acetyl-CoA <=> CoA + (6Z,9Z,12Z,15Z,18Z)-3-Oxotetracosapentaenoyl-CoA (R07953, EC 2.3.1.16, 2.3.1.176). Catalysed by acetyl-CoA acyltransferase 1: acaa1; sterol carrier protein 2: scp2a.

Heme biosynthesis, animals and fungi, glycine => heme (module M00868, complete in this genome)
1. Glycine <=> 5-Aminolevulinate. Succinyl-CoA + Glycine <=> 5-Aminolevulinate + CoA + CO2 (R00830, EC 2.3.1.37). Catalysed by 5-aminolevulinate synthase: alas2 (118207820), 118208563, alas1 (118211726).
2. 5-Aminolevulinate <=> Porphobilinogen. 2 5-Aminolevulinate <=> Porphobilinogen + 2 H2O (R00036, EC 4.2.1.24). Catalysed by porphobilinogen synthase: alad (118212453).
3. Porphobilinogen <=> Hydroxymethylbilane. 4 Porphobilinogen + H2O <=> Hydroxymethylbilane + 4 Ammonia (R00084, EC 2.5.1.61). Catalysed by hydroxymethylbilane synthase: 118210459, hmbsa (118235552).
4. Hydroxymethylbilane <=> Uroporphyrinogen III. Hydroxymethylbilane <=> Uroporphyrinogen III + H2O (R03165, EC 4.2.1.75). Catalysed by uroporphyrinogen-III synthase: uros (118221356).
5. Uroporphyrinogen III <=> Coproporphyrinogen III. Uroporphyrinogen III <=> Coproporphyrinogen III + 4 CO2 (R03197, EC 4.1.1.37). Catalysed by uroporphyrinogen decarboxylase: urod (118230121).
6. Coproporphyrinogen III <=> Protoporphyrinogen IX. Coproporphyrinogen III + Oxygen <=> Protoporphyrinogen IX + 2 CO2 + 2 H2O (R03220, EC 1.3.3.3). Catalysed by coproporphyrinogen III oxidase: cpox (118214464).
7. Protoporphyrinogen IX <=> Protoporphyrin. Protoporphyrinogen IX + 3 Oxygen <=> Protoporphyrin + 3 Hydrogen peroxide (R03222, EC 1.3.3.4). Catalysed by protoporphyrinogen/coproporphyrinogen III oxidase: ppox (118236323).
8. Protoporphyrin <=> Heme. Protoporphyrin + Fe2+ <=> Heme + 2 H+ (R00310, EC 4.98.1.1). Catalysed by protoporphyrin/coproporphyrin ferrochelatase: fech (118213071).

NAD biosynthesis, tryptophan => quinolinate => NAD (module M00912, complete in this genome)
1. L-Tryptophan <=> L-Formylkynurenine. L-Tryptophan + Oxygen <=> L-Formylkynurenine (R00678, EC 1.13.11.11, 1.13.11.52). Catalysed by tryptophan 2,3-dioxygenase: 118227143; indoleamine 2,3-dioxygenase: 118212365, ido1 (118237252).
2. L-Formylkynurenine <=> L-Kynurenine. L-Formylkynurenine + H2O <=> Formate + L-Kynurenine (R01959, EC 3.5.1.9). Catalysed by arylformamidase: 118216841, afmid (118221486).
3. L-Kynurenine <=> 3-Hydroxy-L-kynurenine. L-Kynurenine + Oxygen + NADPH + H+ <=> 3-Hydroxy-L-kynurenine + NADP+ + H2O (R01960, EC 1.14.13.9). Catalysed by kynurenine 3-monooxygenase: 118217675.
4. 3-Hydroxy-L-kynurenine <=> 3-Hydroxyanthranilate. 3-Hydroxy-L-kynurenine + H2O <=> 3-Hydroxyanthranilate + L-Alanine (R02668, EC 3.7.1.3). Catalysed by kynureninase: kynu (118222518).
5. 3-Hydroxyanthranilate <=> 2-Amino-3-carboxymuconate semialdehyde. 3-Hydroxyanthranilate + Oxygen <=> 2-Amino-3-carboxymuconate semialdehyde (R02665, EC 1.13.11.6). Catalysed by 3-hydroxyanthranilate 3,4-dioxygenase: haao (118218501).
6. 2-Amino-3-carboxymuconate semialdehyde <=> Quinolinate. Quinolinate + H2O <=> 2-Amino-3-carboxymuconate semialdehyde (R04293). Non-enzymatic.
7. Quinolinate <=> Nicotinate D-ribonucleotide. Nicotinate D-ribonucleotide + Diphosphate + CO2 <=> Quinolinate + 5-Phospho-alpha-D-ribose 1-diphosphate (R03348, EC 2.4.2.19). Catalysed by nicotinate-nucleotide pyrophosphorylase (carboxylating): 118221649.
8. Nicotinate D-ribonucleotide <=> Deamino-NAD+. ATP + Nicotinate D-ribonucleotide <=> Diphosphate + Deamino-NAD+ (R03005, EC 2.7.7.1, 2.7.7.18). Catalysed by nicotinamide mononucleotide adenylyltransferase: nmnat1 (118210983), nmnat2 (118229303), nmnat3 (118229652).
9. Deamino-NAD+ <=> NAD+. ATP + Deamino-NAD+ + L-Glutamine + H2O <=> AMP + Diphosphate + NAD+ + L-Glutamate (R00257, EC 6.3.5.1). Catalysed by NAD+ synthase (glutamine-hydrolysing): nadsyn1 (118214838).

Ubiquinone biosynthesis, eukaryotes, 4-hydroxybenzoate + polyprenyl-PP => ubiquinone (module M00128, complete in this genome)
1. 4-Hydroxybenzoate + all-trans-Polyprenyl diphosphate <=> 4-Hydroxy-3-polyprenylbenzoate. all-trans-Polyprenyl diphosphate + 4-Hydroxybenzoate <=> 4-Hydroxy-3-polyprenylbenzoate + Diphosphate (R05000, EC 2.5.1.39). Catalysed by 4-hydroxybenzoate polyprenyltransferase: coq2 (118237193).
2. 4-Hydroxy-3-polyprenylbenzoate <=> 3,4-Dihydroxy-5-polyprenylbenzoate. 4-Hydroxy-3-polyprenylbenzoate + 2 Reduced [2Fe-2S] ferredoxin + Oxygen + 2 H+ <=> 3,4-Dihydroxy-5-polyprenylbenzoate + 2 Oxidized [2Fe-2S] ferredoxin + H2O (R08770, EC 1.14.15.45). Catalysed by 4-hydroxy-3-polyprenylbenzoate 5-hydroxylase / 2-methoxy-6-polyprenylphenol 4-hydroxylase: coq6 (118212628).
3. 3,4-Dihydroxy-5-polyprenylbenzoate <=> 3-Methoxy-4-hydroxy-5-polyprenylbenzoate. 3,4-Dihydroxy-5-polyprenylbenzoate + S-Adenosyl-L-methionine <=> 3-Methoxy-4-hydroxy-5-polyprenylbenzoate + S-Adenosyl-L-homocysteine (R08771, EC 2.1.1.114). Catalysed by polyprenyldihydroxybenzoate methyltransferase / 3-demethylubiquinol 3-O-methyltransferase: coq3 (118231080).
4. 3-Methoxy-4-hydroxy-5-polyprenylbenzoate <=> 2-Polyprenyl-6-methoxyphenol. 3-Methoxy-4-hydroxy-5-polyprenylbenzoate <=> 2-Polyprenyl-6-methoxyphenol + CO2 (R08772, EC 4.1.1.130). Catalysed by 4-hydroxy-3-methoxy-5-polyprenylbenzoate decarboxylase: coq4 (118212934).
5. 2-Polyprenyl-6-methoxyphenol <=> 2-Methoxy-6-all-trans-polyprenyl-1,4-benzoquinol. 2-Polyprenyl-6-methoxyphenol + 2 Reduced [2Fe-2S] ferredoxin + Oxygen + 2 H+ <=> 2-Methoxy-6-all-trans-polyprenyl-1,4-benzoquinol + 2 Oxidized [2Fe-2S] ferredoxin + H2O (R13426, EC 1.14.15.46). Catalysed by 4-hydroxy-3-polyprenylbenzoate 5-hydroxylase / 2-methoxy-6-polyprenylphenol 4-hydroxylase: coq6.
6. 2-Methoxy-6-all-trans-polyprenyl-1,4-benzoquinol <=> 5-Methoxy-2-methyl-3-(all-trans-polyprenyl)benzene-1,4-diol. S-Adenosyl-L-methionine + 2-Methoxy-6-all-trans-polyprenyl-1,4-benzoquinol <=> S-Adenosyl-L-homocysteine + 5-Methoxy-2-methyl-3-(all-trans-polyprenyl)benzene-1,4-diol (R09737, EC 2.1.1.201). Catalysed by 2-methoxy-6-polyprenyl-1,4-benzoquinol methylase: coq5 (118237258).
7. 5-Methoxy-2-methyl-3-(all-trans-polyprenyl)benzene-1,4-diol => 2-Polyprenyl-3-methyl-6-methoxy-1,4-benzoquinone. Reaction R13456. No gene is listed for this step.
8. 2-Polyprenyl-3-methyl-6-methoxy-1,4-benzoquinone <=> 2-Polyprenyl-3-methyl-5-hydroxy-6-methoxy-1,4-benzoquinone. 2-Polyprenyl-3-methyl-6-methoxy-1,4-benzoquinone + NADH + Oxygen <=> 2-Polyprenyl-3-methyl-5-hydroxy-6-methoxy-1,4-benzoquinone + NAD+ + H2O (R13408, EC 1.14.13.253). Catalysed by 3-demethoxyubiquinone 3-hydroxylase (NADH): coq7 (118216174).
9. 2-Polyprenyl-3-methyl-5-hydroxy-6-methoxy-1,4-benzoquinone <=> Ubiquinone. 2-Polyprenyl-3-methyl-5-hydroxy-6-methoxy-1,4-benzoquinone + S-Adenosyl-L-methionine <=> Ubiquinone + S-Adenosyl-L-homocysteine (R08781, EC 2.1.1.64). Catalysed by polyprenyldihydroxybenzoate methyltransferase / 3-demethylubiquinol 3-O-methyltransferase: coq3.

Tryptophan metabolism, tryptophan => kynurenine => 2-aminomuconate (module M00038, complete in this genome)
1. L-Tryptophan <=> L-Formylkynurenine. Reaction R00678 (118227143, 118212365, ido1), as in step 1 of module M00912.
2. L-Formylkynurenine <=> L-Kynurenine. Reaction R01959 (118216841, afmid), as in step 2 of module M00912.
3. L-Kynurenine <=> 3-Hydroxy-L-kynurenine. Reaction R01960 (118217675), as in step 3 of module M00912.
4. 3-Hydroxy-L-kynurenine <=> 3-Hydroxyanthranilate. Reaction R02668 (kynu), as in step 4 of module M00912.
5. 3-Hydroxyanthranilate <=> 2-Amino-3-carboxymuconate semialdehyde. Reaction R02665 (haao), as in step 5 of module M00912.
6. 2-Amino-3-carboxymuconate semialdehyde <=> 2-Aminomuconate semialdehyde. 2-Amino-3-carboxymuconate semialdehyde <=> 2-Aminomuconate semialdehyde + CO2 (R04323, EC 4.1.1.45). Catalysed by aminocarboxymuconate-semialdehyde decarboxylase: acmsd (118222427).
7. 2-Aminomuconate semialdehyde <=> 2-Aminomuconate. 2-Aminomuconate semialdehyde + NAD+ + H2O <=> 2-Aminomuconate + H+ + NADH (R03889, EC 1.2.1.32). Catalysed by aminomuconate-semialdehyde dehydrogenase: aldh8a1 (118229772).

C5 isoprenoid biosynthesis, mevalonate pathway (module M00095, complete in this genome)
1. Acetyl-CoA <=> Acetoacetyl-CoA. Reaction R00238 (acat2, acat1, acaa2, hadhb, acaa1), as in step 28 of module M00087.
2. Acetoacetyl-CoA + Acetyl-CoA <=> (S)-3-Hydroxy-3-methylglutaryl-CoA. (S)-3-Hydroxy-3-methylglutaryl-CoA + CoA <=> Acetyl-CoA + H2O + Acetoacetyl-CoA (R01978, EC 2.3.3.10). Catalysed by hydroxymethylglutaryl-CoA synthase: hmgcs1 (118213155).
3. (S)-3-Hydroxy-3-methylglutaryl-CoA <=> (R)-Mevalonate. (R)-Mevalonate + CoA + 2 NADP+ <=> (S)-3-Hydroxy-3-methylglutaryl-CoA + 2 NADPH + 2 H+ (R02082, EC 1.1.1.34). Catalysed by hydroxymethylglutaryl-CoA reductase (NADPH): hmgcra (118206679), 118212698.
4. (R)-Mevalonate <=> (R)-5-Phosphomevalonate. ATP + (R)-Mevalonate <=> ADP + (R)-5-Phosphomevalonate (R02245, EC 2.7.1.36). Catalysed by mevalonate kinase: mvk (118237215).
5. (R)-5-Phosphomevalonate <=> (R)-5-Diphosphomevalonate. ATP + (R)-5-Phosphomevalonate <=> ADP + (R)-5-Diphosphomevalonate (R03245, EC 2.7.4.2). Catalysed by phosphomevalonate kinase: pmvk (118223478).
6. (R)-5-Diphosphomevalonate <=> Isopentenyl diphosphate. ATP + (R)-5-Diphosphomevalonate <=> ADP + Orthophosphate + Isopentenyl diphosphate + CO2 (R01121, EC 4.1.1.33). Catalysed by diphosphomevalonate decarboxylase: mvda (118215394).
7. Isopentenyl diphosphate <=> Dimethylallyl diphosphate (R01123, EC 5.3.3.2). Catalysed by isopentenyl-diphosphate Delta-isomerase: idi1 (118226475).

Purine degradation, xanthine => urea (module M00546, complete in this genome)
1. Xanthine <=> Urate. Reaction R02103 (118223068), as in step 7 of module M00958. Alternatively: Reaction R02107 (118223068), as in step 7 of module M00958.
2. Urate <=> 5-Hydroxyisourate. Urate + Oxygen + H2O <=> 5-Hydroxyisourate + Hydrogen peroxide (R02106, EC 1.7.3.3). Catalysed by urate oxidase: uox (118225826).
3. 5-Hydroxyisourate <=> 5-Hydroxy-2-oxo-4-ureido-2,5-dihydro-1H-imidazole-5-carboxylate. 5-Hydroxyisourate + H2O <=> 5-Hydroxy-2-oxo-4-ureido-2,5-dihydro-1H-imidazole-5-carboxylate (R06601, EC 3.5.2.17). Catalysed by 5-hydroxyisourate hydrolase: 118215783.
4. 5-Hydroxy-2-oxo-4-ureido-2,5-dihydro-1H-imidazole-5-carboxylate <=> (S)-Allantoin. 5-Hydroxy-2-oxo-4-ureido-2,5-dihydro-1H-imidazole-5-carboxylate <=> (S)-Allantoin + CO2 (R06604, EC 4.1.1.97). Catalysed by 2-oxo-4-hydroxy-4-carboxy-5-ureidoimidazoline decarboxylase: urad (118219873).
5. (S)-Allantoin <=> Allantoate. (S)-Allantoin + H2O <=> Allantoate (R02425, EC 3.5.2.5). Catalysed by allantoinase: zgc:103559 (118225344).
6. Allantoate <=> Urea. Allantoate + H2O <=> (S)-Ureidoglycolate + Urea (R02422, EC 3.5.3.4). Catalysed by allantoicase: allc (118230759).

N-glycan biosynthesis, complex type (module M00075, complete in this genome)
1. (GlcNAc)3 (Man)5 (Asn)1 <=> (GlcNAc)3 (Man)3 (Asn)1. G00013 + 2 H2O <=> G00014 + 2 alpha-D-Mannose (R05984, EC 3.2.1.114). Catalysed by alpha-mannosidase II: man2a1 (118212479), man2a2 (118227271).
2. (GlcNAc)3 (Man)3 (Asn)1 <=> (GlcNAc)4 (Man)3 (Asn)1. Reaction R05985. No gene is listed for this step.
3. (GlcNAc)4 (Man)3 (Asn)1 <=> (GlcNAc)5 (Man)3 (Asn)1. UDP-N-acetyl-D-glucosamine + G00015 <=> UDP + G00019 (R05986, EC 2.4.1.144). Catalysed by beta-1,4-mannosyl-glycoprotein beta-1,4-N-acetylglucosaminyltransferase: 118216814, mgat3b (118218243).
4. From the product of step 2: (GlcNAc)4 (Man)3 (Asn)1 <=> (GlcNAc)5 (Man)3 (Asn)1. UDP-N-acetyl-D-glucosamine + G00015 <=> UDP + G00020 (R05987, EC 2.4.1.145). Catalysed by alpha-1,3-mannosylglycoprotein beta-1,4-N-acetylglucosaminyltransferase A/B: mgat4a (118213986), mgat4b (118223008).
5. (GlcNAc)5 (Man)3 (Asn)1 <=> (GlcNAc)6 (Man)3 (Asn)1. UDP-N-acetyl-D-glucosamine + G00020 <=> UDP + G00021 (R05991, EC 2.4.1.155). Catalysed by alpha-1,3(6)-mannosylglycoprotein beta-1,6-N-acetyl-glucosaminyltransferase: mgat5 (118213644), 118222127; mannosyl alpha-1,6-glycoprotein beta-1,6-N-acetyl-glucosaminyltransferase, isozyme B: mgat5b (118219591).
6. (GlcNAc)6 (Man)3 (Asn)1 <=> (GlcNAc)7 (Man)3 (Asn)1. Reaction R05992. No gene is listed for this step.
7. From the product of step 2: (GlcNAc)4 (Man)3 (Asn)1 <=> Core fucose. GDP-L-fucose + G00015 <=> GDP + Core fucose (R05988, EC 2.4.1.68). Catalysed by glycoprotein 6-alpha-L-fucosyltransferase: 118211598.
8. Core fucose <=> (Gal)2 (GlcNAc)4 (LFuc)1 (Man)3 (Asn)1. 2 UDP-D-galactose + Core fucose <=> 2 UDP + G00017 (R05989, EC 2.4.1.38). Catalysed by beta-1,4-galactosyltransferase 1: 118227568, b4galt1l (118231327); beta-1,4-galactosyltransferase 2: b4galt2 (118229995); beta-1,4-galactosyltransferase 3: si:dkey-199f5.8 (118206549), 118208303, b4galt3 (118211026).
9. (Gal)2 (GlcNAc)4 (LFuc)1 (Man)3 (Asn)1 <=> DS 3. 2 CMP-N-acetylneuraminate + G00017 <=> 2 CMP + DS 3 (R05990, EC 2.4.3.1). Catalysed by beta-galactoside alpha-2,6-sialyltransferase (sialyltransferase 1): st6gal1 (118234825).

Heparan sulfate degradation (module M00078, complete in this genome)
1. Heparan sulfate <=> (GlcA)2 (GlcN)1 (GlcNAc)1 (LIdoA)1 (S)4. Heparan sulfate + H2O <=> Heparan sulfate + G13034 (R07811, EC 3.2.1.166, 3.2.1.-). Catalysed by heparanase: hpse (118212115); heparanase 2: hpse2 (118218311).
2. (GlcA)2 (GlcN)1 (GlcNAc)1 (LIdoA)1 (S)4 <=> (GlcA)2 (GlcN)1 (GlcNAc)1 (LIdoA)1 (S)3. G13034 + H2O <=> G13035 + Sulfate (R07812, EC 3.1.6.13). Catalysed by iduronate 2-sulfatase: ids (118223704).
3. (GlcA)2 (GlcN)1 (GlcNAc)1 (LIdoA)1 (S)3 <=> (GlcA)2 (GlcN)1 (GlcNAc)1 (S)3. G13035 + H2O <=> G13036 + L-Iduronic acid (R07813, EC 3.2.1.76). Catalysed by L-iduronidase: idua (118206864).
4. (GlcA)2 (GlcN)1 (GlcNAc)1 (S)3 <=> (GlcA)2 (GlcN)1 (GlcNAc)1 (S)2. G13036 + H2O <=> G13037 + Sulfate (R07814, EC 3.10.1.1). Catalysed by N-sulfoglucosamine sulfohydrolase: sgsh (118221422).
5. (GlcA)2 (GlcN)1 (GlcNAc)1 (S)2 <=> (GlcA)2 (GlcNAc)2 (S)2. Acetyl-CoA + G13037 <=> CoA + G13038 (R07815, EC 2.3.1.78). Catalysed by heparan-alpha-glucosaminide N-acetyltransferase: si:dkey-192p21.6 (118217947), hgsnat (118227356).
6. (GlcA)2 (GlcNAc)2 (S)2 <=> (GlcA)2 (GlcNAc)1 (S)2. G13038 + H2O <=> G13039 + N-Acetyl-D-glucosamine (R07816, EC 3.2.1.50). Catalysed by alpha-N-acetylglucosaminidase: naglu (118220693).
7. (GlcA)2 (GlcNAc)1 (S)2 <=> (GlcA)2 (GlcNAc)1 (S)1. Reaction R07817. No gene is listed for this step.
8. (GlcA)2 (GlcNAc)1 (S)1 <=> (GlcA)1 (GlcNAc)1 (S)1. G13040 + H2O <=> G09660 + D-Glucuronate (R07818, EC 3.2.1.31). Catalysed by beta-glucuronidase: gusb.
9. (GlcA)1 (GlcNAc)1 (S)1 <=> (GlcA)1 (GlcNAc)1. Reaction R07819. No gene is listed for this step.

Steroid hormone biosynthesis, cholesterol => pregnenolone => progesterone (module M00107, complete in this genome)
1. Cholesterol <=> 20alpha-Hydroxycholesterol. Cholesterol + Oxygen + 2 H+ + 2 Reduced adrenal ferredoxin <=> 20alpha-Hydroxycholesterol + H2O + 2 Oxidized adrenal ferredoxin (R01454, EC 1.14.15.6). Catalysed by cholesterol monooxygenase (side-chain-cleaving): 118215491.
2. 20alpha-Hydroxycholesterol <=> 20alpha,22beta-Dihydroxycholesterol. 20alpha-Hydroxycholesterol + Oxygen + 2 Reduced adrenal ferredoxin + 2 H+ <=> 20alpha,22beta-Dihydroxycholesterol + H2O + 2 Oxidized adrenal ferredoxin (R04854, EC 1.14.15.6). Catalysed by cholesterol monooxygenase (side-chain-cleaving): 118215491.
3. From the substrate of step 1: Cholesterol <=> 22(R)-Hydroxycholesterol. Cholesterol + Oxygen + 2 Reduced adrenal ferredoxin + 2 H+ <=> 22(R)-Hydroxycholesterol + H2O + 2 Oxidized adrenal ferredoxin (R02723, EC 1.14.15.6). Catalysed by cholesterol monooxygenase (side-chain-cleaving): 118215491.
4. 22(R)-Hydroxycholesterol <=> 20alpha,22beta-Dihydroxycholesterol. 22(R)-Hydroxycholesterol + Oxygen + 2 Reduced adrenal ferredoxin + 2 H+ <=> 20alpha,22beta-Dihydroxycholesterol + H2O + 2 Oxidized adrenal ferredoxin (R04855, EC 1.14.15.6). Catalysed by cholesterol monooxygenase (side-chain-cleaving): 118215491.
5. 20alpha,22beta-Dihydroxycholesterol <=> Pregnenolone. 20alpha,22beta-Dihydroxycholesterol + Oxygen + 2 Reduced adrenal ferredoxin + 2 H+ <=> 4-Methylpentanal + Pregnenolone + 2 H2O + 2 Oxidized adrenal ferredoxin (R03933, EC 1.14.15.6). Catalysed by cholesterol monooxygenase (side-chain-cleaving): 118215491.
6. Pregnenolone <=> Progesterone. Pregnenolone + NAD+ <=> Progesterone + NADH + H+ (R02216, EC 1.1.1.145, 5.3.3.1). Catalysed by 3beta-hydroxy-Delta5-steroid dehydrogenase / steroid Delta-isomerase: 118214003.

Pyrimidine degradation, uracil => beta-alanine, thymine => 3-aminoisobutanoate (module M00046, complete in this genome)
1. Uracil <=> 5,6-Dihydrouracil. 5,6-Dihydrouracil + NADP+ <=> Uracil + NADPH + H+ (R00978, EC 1.3.1.2). Catalysed by dihydropyrimidine dehydrogenase (NADP+): dpyda.1 (118225829).
2. 5,6-Dihydrouracil <=> 3-Ureidopropionate. 5,6-Dihydrouracil + H2O <=> 3-Ureidopropionate (R02269, EC 3.5.2.2). Catalysed by dihydropyrimidinase: dpys (118235471).
3. 3-Ureidopropionate <=> beta-Alanine. 3-Ureidopropionate + H2O <=> beta-Alanine + CO2 + Ammonia (R00905, EC 3.5.1.6). Catalysed by beta-ureidopropionase: upb1 (118206985).
4. New starting compound: Thymine <=> (R)-5,6-Dihydrothymine. (R)-5,6-Dihydrothymine + NADP+ <=> Thymine + NADPH + H+ (R01415, EC 1.3.1.2). Catalysed by dihydropyrimidine dehydrogenase (NADP+): dpyda.1.
5. (R)-5,6-Dihydrothymine <=> (R)-3-Ureidoisobutyrate. (R)-5,6-Dihydrothymine + H2O <=> (R)-3-Ureidoisobutyrate (R03055, EC 3.5.2.2). Catalysed by dihydropyrimidinase: dpys.
6. (R)-3-Ureidoisobutyrate <=> (R)-3-Amino-2-methylpropanoate. (R)-3-Ureidoisobutyrate + H2O <=> (R)-3-Amino-2-methylpropanoate + CO2 + Ammonia (R04666, EC 3.5.1.6). Catalysed by beta-ureidopropionase: upb1.

Tyrosine degradation, tyrosine => homogentisate (module M00044, complete in this genome)
1. L-Tyrosine <=> 3-(4-Hydroxyphenyl)pyruvate. L-Tyrosine + 2-Oxoglutarate <=> 3-(4-Hydroxyphenyl)pyruvate + L-Glutamate (R00734, EC 2.6.1.1, 2.6.1.5). Catalysed by tyrosine aminotransferase: tat; aspartate aminotransferase, cytoplasmic: got1l1 (118206233), got1 (118218456), 118221287; aspartate aminotransferase, mitochondrial: got2a (118227172). Alternatively: L-Tyrosine + H2O + Oxygen <=> 3-(4-Hydroxyphenyl)pyruvate + Ammonia + Hydrogen peroxide (R00729, EC 1.4.3.2). Catalysed by L-amino-acid oxidase: il4i1 (118209514).
2. 3-(4-Hydroxyphenyl)pyruvate <=> Homogentisate. 3-(4-Hydroxyphenyl)pyruvate + Oxygen <=> Homogentisate + CO2 (R02521, EC 1.13.11.27). Catalysed by 4-hydroxyphenylpyruvate dioxygenase: 118206996, hpda (118236130).
3. Homogentisate <=> 4-Maleylacetoacetate. Homogentisate + Oxygen <=> 4-Maleylacetoacetate (R02519, EC 1.13.11.5). Catalysed by homogentisate 1,2-dioxygenase: hgd (118226246).
4. 4-Maleylacetoacetate <=> 4-Fumarylacetoacetate (R03181, EC 5.2.1.2). Catalysed by maleylacetoacetate isomerase: gstz1 (118220618).
5. 4-Fumarylacetoacetate <=> Acetoacetate + Fumarate. Acetoacetate + Fumarate <=> 4-Fumarylacetoacetate + H2O (R01364, EC 3.7.1.2). Catalysed by fumarylacetoacetase: fah (118228525).

Tetrahydrobiopterin biosynthesis, GTP => BH4 (module M00842, complete in this genome)
1. GTP <=> Formamidopyrimidine nucleoside triphosphate. GTP + H2O <=> Formamidopyrimidine nucleoside triphosphate (R00428, EC 3.5.4.16). Catalysed by GTP cyclohydrolase IA: gch2 (118217972), gch1 (118220149), 118221856.
2. Formamidopyrimidine nucleoside triphosphate <=> 2,5-Diaminopyrimidine nucleoside triphosphate. Formamidopyrimidine nucleoside triphosphate + H2O <=> 2,5-Diaminopyrimidine nucleoside triphosphate + Formate (R05046, EC 3.5.4.16). Catalysed by GTP cyclohydrolase IA: gch2, gch1, 118221856.
3. 2,5-Diaminopyrimidine nucleoside triphosphate <=> 2,5-Diamino-6-(5'-triphosphoryl-3',4'-trihydroxy-2'-oxopentyl)-amino-4-oxopyrimidine (R05048, EC 3.5.4.16). Catalysed by GTP cyclohydrolase IA: gch2, gch1, 118221856.
4. 2,5-Diamino-6-(5'-triphosphoryl-3',4'-trihydroxy-2'-oxopentyl)-amino-4-oxopyrimidine <=> 7,8-Dihydroneopterin 3'-triphosphate. 7,8-Dihydroneopterin 3'-triphosphate + H2O <=> 2,5-Diamino-6-(5'-triphosphoryl-3',4'-trihydroxy-2'-oxopentyl)-amino-4-oxopyrimidine (R04639, EC 3.5.4.16). Catalysed by GTP cyclohydrolase IA: gch2, gch1, 118221856.
5. 7,8-Dihydroneopterin 3'-triphosphate <=> 6-Pyruvoyltetrahydropterin. 7,8-Dihydroneopterin 3'-triphosphate <=> 6-Pyruvoyltetrahydropterin + Triphosphate (R04286, EC 4.2.3.12). Catalysed by 6-pyruvoyltetrahydropterin/6-carboxytetrahydropterin synthase: pts (118216587).
6. 6-Pyruvoyltetrahydropterin <=> Tetrahydrobiopterin. Tetrahydrobiopterin + 2 NADP+ <=> 6-Pyruvoyltetrahydropterin + 2 NADPH + 2 H+ (R08208, EC 1.1.1.153). Catalysed by sepiapterin reductase: spra (118212245).

Pyrimidine deoxyribonucleotide biosynthesis, UDP => dTTP (module M00938, complete in this genome)
1. UDP <=> dUDP. Reaction R02018 (rrm1, 118221731, 118230138, rrm2b), as in step 7 of module M00053.
2. dUDP <=> dUTP. Reaction R02331 (nme7, 118217190, nme3, 118217333, 118220294, nme2a, nme6, ak9), as in step 8 of module M00053.
3. dUTP <=> dUMP. dUTP + H2O <=> dUMP + Diphosphate (R02100, EC 3.6.1.23). Catalysed by dUTP diphosphatase: 118215765, 118227284.
4. dUMP <=> dTMP. dUMP + 5,10-Methylenetetrahydrofolate <=> Dihydrofolate + dTMP (R02101, EC 2.1.1.45). Catalysed by thymidylate synthase: tyms (118226239).
5. dTMP <=> dTDP. ATP + dTMP <=> ADP + dTDP (R02094, EC 2.7.4.9). Catalysed by dTMP kinase: dtymk (118226251).
6. dTDP <=> dTTP. ATP + dTDP <=> ADP + dTTP (R02093, EC 2.7.4.6). Catalysed by nucleoside-diphosphate kinase: nme7, 118217190, nme3, 118217333, 118220294, nme2a, nme6; adenylate/nucleoside-diphosphate kinase: ak9.

CMP-Neu5Ac/Neu5Gc biosynthesis, animals, UDP-GlcNAc => CMP-Neu5Ac => CMP-Neu5Gc (module M00955, complete in this genome)
1. UDP-N-acetyl-alpha-D-glucosamine <=> N-Acetyl-D-mannosamine. UDP-N-acetyl-alpha-D-glucosamine + H2O <=> N-Acetyl-D-mannosamine + UDP (R00414, EC 3.2.1.183). Catalysed by bifunctional UDP-N-acetylglucosamine 2-epimerase / N-acetylmannosamine kinase: gne (118227328), 118231256.
2. N-Acetyl-D-mannosamine <=> N-Acetyl-D-mannosamine 6-phosphate. ATP + N-Acetyl-D-mannosamine <=> ADP + N-Acetyl-D-mannosamine 6-phosphate (R02705, EC 2.7.1.60). Catalysed by bifunctional UDP-N-acetylglucosamine 2-epimerase / N-acetylmannosamine kinase: gne, 118231256.
3. N-Acetyl-D-mannosamine 6-phosphate <=> N-Acetylneuraminate 9-phosphate. N-Acetylneuraminate 9-phosphate + Orthophosphate <=> N-Acetyl-D-mannosamine 6-phosphate + Phosphoenolpyruvate + H2O (R04435, EC 2.5.1.56, 2.5.1.57). Catalysed by sialic acid synthase: nansa (118227907).
4. N-Acetylneuraminate 9-phosphate <=> N-Acetylneuraminate. N-Acetylneuraminate 9-phosphate + H2O <=> N-Acetylneuraminate + Orthophosphate (R01805, EC 3.1.3.29). Catalysed by N-acylneuraminate-9-phosphatase: nanp (118218396).
5. N-Acetylneuraminate <=> CMP-N-acetylneuraminate. CTP + N-Acetylneuraminate <=> Diphosphate + CMP-N-acetylneuraminate (R01117, EC 2.7.7.43). Catalysed by N-acylneuraminate/3-deoxy-D-glycero-D-galacto-nononate cytidylyltransferase: cmasa (118219286).
6. CMP-N-acetylneuraminate <=> CMP-N-glycoloylneuraminate. CMP-N-acetylneuraminate + 2 Ferrocytochrome b5 + Oxygen + 2 H+ <=> CMP-N-glycoloylneuraminate + 2 Ferricytochrome b5 + H2O (R01115, EC 1.14.18.2). Catalysed by CMP-N-acetylneuraminate monooxygenase: 118220432, 118221204, 118221926, 118221927.

Urea cycle (module M00029, complete in this genome)
1. Ammonia <=> Carbamoyl phosphate. 2 ATP + Ammonia + CO2 + H2O <=> 2 ADP + Orthophosphate + Carbamoyl phosphate (R00149, EC 6.3.4.16). Catalysed by carbamoyl-phosphate synthase (ammonia): cps1 (118224050).
2. Carbamoyl phosphate + L-Ornithine <=> L-Citrulline. Carbamoyl phosphate + L-Ornithine <=> Orthophosphate + L-Citrulline (R01398, EC 2.1.3.3). Catalysed by ornithine carbamoyltransferase: otc (118214522).
3. L-Citrulline + L-Aspartate <=> N-(L-Arginino)succinate. ATP + L-Citrulline + L-Aspartate <=> AMP + Diphosphate + N-(L-Arginino)succinate (R01954, EC 6.3.4.5). Catalysed by argininosuccinate synthase: ass1 (118212316).
4. N-(L-Arginino)succinate <=> L-Arginine + Fumarate. N-(L-Arginino)succinate <=> Fumarate + L-Arginine (R01086, EC 4.3.2.1). Catalysed by argininosuccinate lyase: asl (118236263).
5. L-Arginine <=> L-Ornithine + Urea. L-Arginine + H2O <=> L-Ornithine + Urea (R00551, EC 3.5.3.1). Catalysed by arginase: arg2 (118214933), arg1 (118218855).

Guanine ribonucleotide biosynthesis, IMP => GDP,GTP (module M00050, complete in this genome)
1. IMP <=> Xanthosine 5'-phosphate. IMP + NAD+ + H2O <=> Xanthosine 5'-phosphate + NADH + H+ (R01130, EC 1.1.1.205). Catalysed by IMP dehydrogenase: impdh2 (118208687), 118219276.
2. Xanthosine 5'-phosphate <=> GMP. ATP + Xanthosine 5'-phosphate + Ammonia <=> AMP + Diphosphate + GMP (R01230, EC 6.3.5.2). Catalysed by GMP synthase (glutamine-hydrolysing): gmps (118209534), 118229665. Alternatively: ATP + Xanthosine 5'-phosphate + L-Glutamine + H2O <=> AMP + Diphosphate + GMP + L-Glutamate (R01231, EC 6.3.5.2). Catalysed by GMP synthase (glutamine-hydrolysing): gmps, 118229665.
3. GMP <=> GDP. ATP + GMP <=> ADP + GDP (R00332, EC 2.7.4.8). Catalysed by guanylate kinase: guk1a (118233328).
4. GDP <=> GTP. ATP + GDP <=> ADP + GTP (R00330, EC 2.7.4.6). Catalysed by nucleoside-diphosphate kinase: nme7, 118217190, nme3, 118217333, 118220294, nme2a, nme6; adenylate/nucleoside-diphosphate kinase: ak9.

Pyrimidine ribonucleotide biosynthesis, UMP => UDP/UTP,CDP/CTP (module M00052, complete in this genome)
1. UMP <=> UDP. ATP + UMP <=> ADP + UDP (R00158, EC 2.7.4.14). Catalysed by UMP-CMP kinase: 118224498, cmpk1 (118229794); UMP-CMP kinase 2, mitochondrial: cmpk2 (118214480).
2. UDP <=> UTP. ATP + UDP <=> ADP + UTP (R00156, EC 2.7.4.6). Catalysed by nucleoside-diphosphate kinase: nme7, 118217190, nme3, 118217333, 118220294, nme2a, nme6; adenylate/nucleoside-diphosphate kinase: ak9.
